One subsystem of SRR9206445.asm1 (Gibbons-Lab/2021_microbiome_course_data), a genome-scale metabolic model of an organism or community that the file does not name: 20 reactions and 25 genes.
The model file names no subsystems; reactions are grouped by the subsystem or pathway that their identifiers have in BiGG, VMH, KEGG or MetaCyc, so a group may be only a fragment of its pathway.

- Acetate + ATP <-> Acetyl-adenylate + Diphosphate in the cytosol. AADb, encoded by k141_47_41.
- Acetyl-adenylate + CoA <-> Acetyl-CoA + AMP in the cytosol. AADa, encoded by k141_47_41.
- Acetaldehyde + CoA + NAD+ <-> Acetyl-CoA + H+ + NADH in the cytosol. Acetaldehyde dehydrogenase (acetylating) (EC 1.2.1.10), encoded by k141_47_28.
- Acetyl-CoA + Phosphate <-> Acetyl phosphate + CoA in the cytosol. Phosphotransacetylase (EC 2.3.1.8), encoded by k141_100_8 or k141_103_11.
- Acetate + ATP <-> Acetyl phosphate + ADP in the cytosol. Acetate kinase (EC 2.7.2.1, 2.7.2.15), encoded by k141_103_10 or k141_58_63.
- Acetate + Succinyl-CoA <-> Acetyl-CoA + Succinate in the cytosol. Succinyl-CoA:acetate CoA transferase (EC 2.8.3.18), encoded by k141_114_34.
- Hydroxy ethyl Thiamin diphosphate + Lipoamide <-> S-Acetyldihydrolipoamide + Thiamine diphosphate in the cytosol. 2-alpha-Hydroxyethylthiamine diphosphate lipoamide, encoded by k141_36_15.
- Acetate + ATP + CoA -> Acetyl-CoA + AMP + Diphosphate in the cytosol. Acetyl-CoA synthetase (EC 6.2.1.1), encoded by k141_47_41.
- Acetol cytosol + H+ + NADPH -> (S)-Propane-1,2-diol + NADP+ in the cytosol. Aldose reductase (acetol), encoded by k141_79_118.
- Reduced glutathione + D-Lactaldehyde + NAD+ <-> H+ + (R)-S-Lactoylglutathione + NADH in the cytosol. D-Lactaldehyde NAD+ oxidoreductase (glutathione-formylating), no gene assigned.
- L-Lactate <-> D-Lactate in the cytosol. Lactate racemase (EC 5.1.2.1), no gene assigned.
- D-Lactate + NAD+ <-> H+ + NADH + Pyruvate in the cytosol. D-lactate dehydrogenase (EC 1.1.1.28), encoded by k141_33_64 or k141_68_106.
- CoA + Pyruvate -> Acetyl-CoA + Formate in the cytosol. Pyruvate formate lyase (EC 2.3.1.54), encoded by k141_127_144 or k141_137_17 or (k141_127_144 and k141_127_145) or (k141_137_17 and k141_137_18).
- CoA + Flavodoxin (oxidized) - obsolete + H+ + Pyruvate -> Acetyl-CoA + CO2 + Flavodoxin (reduced) - obsolete in the cytosol. Pyruvate flavodoxin oxidoreductase (EC 1.2.7.-, 1.2.7.1), encoded by (k141_132_3 and k141_36_16) or (k141_132_3 and k141_57_13).
- H+ + O2 + Phosphate + Pyruvate -> Acetyl phosphate + CO2 + Hydrogen peroxide in the cytosol. Pyruvate oxidase, encoded by k141_46_42.
- ATP [cytosol] + H2O [cytosol] + Sodium [cytosol] -> ADP [cytosol] + H+ [cytosol] + Sodium [extracellular space] + Phosphate [cytosol]. Sodium transport out via ABC system (EC 3.6.3.15, 3.6.3.7), encoded by k141_130_48 or (k141_2_13 and k141_2_14).
- H+ + Oxaloacetate -> CO2 + Pyruvate in the cytosol. Oxaloacetate decarboxylase (EC 1.1.1.38, 1.1.1.40, 4.1.1.3), encoded by k141_100_8 or k141_96_15.
- H+ [cytosol] + 2 Sodium [cytosol] + Oxaloacetate [cytosol] -> CO2 [cytosol] + 2 Sodium [periplasm] + Pyruvate [cytosol]. Oxaloacetate decarboxylase sodium pump, encoded by k141_72_24 and k141_96_15.
- Acetaldehyde + H+ + NADH <-> Ethanol + NAD+ in the cytosol. Alcohol dehydrogenase  reverse rxn  acetaldehyde   ethanol (EC 1.1.1.1, 1.1.1.71), encoded by k141_101_4 or k141_47_28.
- Ethanol + NAD+ <-> Acetaldehyde + H+ + NADH in the cytosol. Alcohol dehydrogenase (ethanol) (EC 1.1.1.1, 1.1.1.71), encoded by k141_101_4 or k141_47_28.

Subsystem: Pyruvate metabolism